AGORA2 Staphylococcus sciuri subsp sciuri DSM 20345: Cell wall biosynthesis
Organism: Staphylococcus sciuri subsp sciuri DSM 20345
80 reactions and 44 genes.

- N-Acetyl-beta-D-mannosaminyl-1,4-N-acetyl-D- glucosaminyldiphosphoundecaprenol + 45 CDPglycerol <=> 45 CMP + 45 proton + Prenol-45n teichoic acid in the cytosol. CDP-glycerol polyglycerophosphate glycerophosphotransferase, encoded by (Staphylococcus_sciuri_subsp_sciuri_DSM_20345__.RAST.CDS.1270 or Staphylococcus_sciuri_subsp_sciuri_DSM_20345__.RAST.CDS.1271 or Staphylococcus_sciuri_subsp_sciuri_DSM_20345__.RAST.CDS.1616) and Staphylococcus_sciuri_subsp_sciuri_DSM_20345__.RAST.CDS.1265.
- 45 D-alanine + 45 ATP + Prenol-45n teichoic acid => 45 AMP + 45 Water + 45 Diphosphate + Prenol-45n teichoic acid-alanine substituted in the cytosol. D-alanine-polyphosphoribitol ligase, encoded by Staphylococcus_sciuri_subsp_sciuri_DSM_20345__.RAST.CDS.2068 and Staphylococcus_sciuri_subsp_sciuri_DSM_20345__.RAST.CDS.2067 and Staphylococcus_sciuri_subsp_sciuri_DSM_20345__.RAST.CDS.2070 and Staphylococcus_sciuri_subsp_sciuri_DSM_20345__.RAST.CDS.2069.
- Peptidoglycan polymer (n-1 subunits) + Prenol-45n teichoic acid-alanine substituted <=> glycerol teichoic acid (n=45), linked, D-ala substituted + Undecaprenyl phosphate in the cytosol. Teichoic acid D-alanine substituted export, encoded by (Staphylococcus_sciuri_subsp_sciuri_DSM_20345__.RAST.CDS.1083 or Staphylococcus_sciuri_subsp_sciuri_DSM_20345__.RAST.CDS.2702 or Staphylococcus_sciuri_subsp_sciuri_DSM_20345__.RAST.CDS.1264 or Staphylococcus_sciuri_subsp_sciuri_DSM_20345__.RAST.CDS.1280) and (Staphylococcus_sciuri_subsp_sciuri_DSM_20345__.RAST.CDS.1282 or Staphylococcus_sciuri_subsp_sciuri_DSM_20345__.RAST.CDS.2701 or Staphylococcus_sciuri_subsp_sciuri_DSM_20345__.RAST.CDS.1263).
- UDP-N-acetyl-alpha-D-glucosamine(2-) + Undecaprenyl phosphate => UMP + Undecaprenyl diphospho N-acetyl-glucosamine in the cytosol. UDP-N-acetylglucosamine:undecaprenylphosphate N-acetylglucosamine -1-phosphate transferase (EC 2.7.8.33), encoded by Staphylococcus_sciuri_subsp_sciuri_DSM_20345__.RAST.CDS.1806.
- Water + 30 UDP-N-acetyl-D-galactosamine(2-) + 30 UDPglucose <=> minor teichoic acid (acetylgalactosamine glucose phosphate, n=30) + 30 UDP + 30 UMP in the cytosol. Minor teichoic acid synthesis (n=30), encoded by Staphylococcus_sciuri_subsp_sciuri_DSM_20345__.RAST.CDS.1005.
- 45 UDP-N-acetyl-D-galactosamine(2-) + 45 UDP-D-glucuronate <=> 45 proton + teichuronic acid (GlcA + GalNac, 45 repeating unit) + 45 UDP + 45 UMP in the cytosol. teichuronic acid n=45 unlinked GalNAc-GlcA repeated, encoded by unknown genes and Staphylococcus_sciuri_subsp_sciuri_DSM_20345__.RAST.CDS.1272 and unknown genes.
- UDP-N-acetylmuramoyl-L-alanyl-gamma-D-glutamyl-L-lysyl-D-alanyl-D-alanine + Undecaprenyl phosphate => Undecaprenyl-diphospho-N-acetylmuramoyl-L-alanyl-gamma-D-glutamyl-L-lysyl-D-alanyl-D-alanine + UMP in the cytosol. phospho-N-acetylmuramoyl-pentapeptide-transferase (gamma-glutamate) (EC 2.7.8.13), encoded by Staphylococcus_sciuri_subsp_sciuri_DSM_20345__.RAST.CDS.1466.
- Undecaprenyl-diphospho-N-acetylmuramoyl-L-alanyl-gamma-D-glutamyl-L-lysyl-D-alanyl-D-alanine + UDP-N-acetyl-alpha-D-glucosamine(2-) => proton + Undecaprenyl-diphospho-N-acetylmuramoyl-(N-acetylglucosamine)-L-alanyl-gamma-D-glutamyl-L-lysyl-D-alanyl-D-alanine + UDP in the cytosol. UDP-N-acetylglucosamine-N-acetylmuramyl-(pentapeptide)pyrophosphoryl-undecaprenol N-acetylglucosamine transferase (EC 2.4.1.227), encoded by Staphylococcus_sciuri_subsp_sciuri_DSM_20345__.RAST.CDS.2139.
- ATP + Ammonium + Undecaprenyl-diphospho-N-acetylmuramoyl-(N-acetylglucosamine)-L-alanyl-gamma-D-glutamyl-L-lysyl-D-alanyl-D-alanine => ADP + proton + hydrogenphosphate + Undecaprenyl-diphospho-N-acetylmuramoyl-(N-acetylglucosamine)-L-alanyl-D-isoglutaminyl-L-lysyl-D-alanyl-D-alanine in the cytosol. glutamine synthetase (uaaGgla) (EC 6.3.1.2), encoded by Staphylococcus_sciuri_subsp_sciuri_DSM_20345__.RAST.CDS.1641.
- Undecaprenyl phosphate + UDP-N-acetylmuramoyl-L-alanyl-D-glutamyl-meso-2,6-diaminopimeloyl-D-alanyl-D-alanine => Undecaprenyl-diphospho-N-acetylmuramoyl-L-alanyl-D-glutamyl-meso-2,6-diaminopimeloyl-D-alanyl-D-alanine + UMP in the cytosol. phospho-N-acetylmuramoyl-pentapeptide-transferase (meso-2,6-diaminopimelate) (EC 2.7.8.13), encoded by Staphylococcus_sciuri_subsp_sciuri_DSM_20345__.RAST.CDS.1466.
- UDP-N-acetyl-alpha-D-glucosamine(2-) + Undecaprenyl-diphospho-N-acetylmuramoyl-L-alanyl-D-glutamyl-meso-2,6-diaminopimeloyl-D-alanyl-D-alanine => proton + Undecaprenyl-diphospho-N-acetylmuramoyl-(N-acetylglucosamine)-L-ala-D-glu-meso-2,6-diaminopimeloyl-D-ala-D-ala + UDP in the cytosol. UDP-N-acetylglucosamine-N-acetylmuramyl-(pentapeptide)pyrophosphoryl-undecaprenol N-acetylglucosamine transferase (EC 2.4.1.227), encoded by Staphylococcus_sciuri_subsp_sciuri_DSM_20345__.RAST.CDS.2139.
- ATP + Ammonium + Undecaprenyl-diphospho-N-acetylmuramoyl-(N-acetylglucosamine)-L-ala-D-glu-meso-2,6-diaminopimeloyl-D-ala-D-ala => ADP + proton + hydrogenphosphate + Undecaprenyl-diphospho-N-acetylmuramoyl-(N-acetylglucosamine)-L-alanyl-D-glutaminyl-meso-2,6-diaminopimeloyl-D-alanyl-D-alanine in the cytosol. glutamine synthetase (uaagmda) (EC 6.3.1.2), encoded by Staphylococcus_sciuri_subsp_sciuri_DSM_20345__.RAST.CDS.1641.
- Peptidoglycan polymer (n-1 subunits) + proton + Undecaprenyl-diphospho-N-acetylmuramoyl-(N-acetylglucosamine)-L-ala-D-glu-meso-2,6-diaminopimeloyl-D-ala-D-ala => Peptidoglycan polymer (n subunits) + Carbon dioxide + Undecaprenyl diphosphate in the cytosol. Peptidoglycan subunit synthesis, encoded by Staphylococcus_sciuri_subsp_sciuri_DSM_20345__.RAST.CDS.2698 or Staphylococcus_sciuri_subsp_sciuri_DSM_20345__.RAST.CDS.86 or Staphylococcus_sciuri_subsp_sciuri_DSM_20345__.RAST.CDS.2590 or Staphylococcus_sciuri_subsp_sciuri_DSM_20345__.RAST.CDS.379.
- Water + Undecaprenyl diphosphate => proton + hydrogenphosphate + Undecaprenyl phosphate in the cytosol. undecaprenyl-diphosphatase (EC 3.6.1.27), encoded by Staphylococcus_sciuri_subsp_sciuri_DSM_20345__.RAST.CDS.1120 or Staphylococcus_sciuri_subsp_sciuri_DSM_20345__.RAST.CDS.739.
- Peptidoglycan polymer (n-1 subunits) + Prenol-45n teichoic acid-glucose substituted <=> glycerol teichoic acid (n=45), linked, glucose substituted + Undecaprenyl phosphate in the cytosol. Teichoic acid glucose substituted export, encoded by (Staphylococcus_sciuri_subsp_sciuri_DSM_20345__.RAST.CDS.1264 or Staphylococcus_sciuri_subsp_sciuri_DSM_20345__.RAST.CDS.2702 or Staphylococcus_sciuri_subsp_sciuri_DSM_20345__.RAST.CDS.1083 or Staphylococcus_sciuri_subsp_sciuri_DSM_20345__.RAST.CDS.1280) and (Staphylococcus_sciuri_subsp_sciuri_DSM_20345__.RAST.CDS.1282 or Staphylococcus_sciuri_subsp_sciuri_DSM_20345__.RAST.CDS.2701 or Staphylococcus_sciuri_subsp_sciuri_DSM_20345__.RAST.CDS.1263).
- Peptidoglycan polymer (n-1 subunits) + Prenol-45n teichoic acid <=> glycerol teichoic acid (n=45), linked, unsubstituted + Undecaprenyl phosphate in the cytosol. Teichoic acid unsubstituted export, encoded by (Staphylococcus_sciuri_subsp_sciuri_DSM_20345__.RAST.CDS.1280 or Staphylococcus_sciuri_subsp_sciuri_DSM_20345__.RAST.CDS.1264 or Staphylococcus_sciuri_subsp_sciuri_DSM_20345__.RAST.CDS.2702 or Staphylococcus_sciuri_subsp_sciuri_DSM_20345__.RAST.CDS.1083) and (Staphylococcus_sciuri_subsp_sciuri_DSM_20345__.RAST.CDS.1263 or Staphylococcus_sciuri_subsp_sciuri_DSM_20345__.RAST.CDS.2701 or Staphylococcus_sciuri_subsp_sciuri_DSM_20345__.RAST.CDS.1282).
- Prenol-45n teichoic acid + 45 UDPglucose <=> 45 proton + Prenol-45n teichoic acid-glucose substituted + 45 UDP in the cytosol. Polyglycerol-phosphate alpha-glucosyltransferase, encoded by Staphylococcus_sciuri_subsp_sciuri_DSM_20345__.RAST.CDS.394 or Staphylococcus_sciuri_subsp_sciuri_DSM_20345__.RAST.CDS.2715 or Staphylococcus_sciuri_subsp_sciuri_DSM_20345__.RAST.CDS.987 or Staphylococcus_sciuri_subsp_sciuri_DSM_20345__.RAST.CDS.2121.
- Acetyl-CoA + D-Glucosamine 1-phosphate => N-Acetyl-D-glucosamine 1-phosphate + Coenzyme A + proton in the cytosol. glucosamine-1-phosphate N-acetyltransferase (EC 2.3.1.157), encoded by Staphylococcus_sciuri_subsp_sciuri_DSM_20345__.RAST.CDS.1147 and Staphylococcus_sciuri_subsp_sciuri_DSM_20345__.RAST.CDS.1147.
- ATP + Ammonium + Undecaprenyl-diphospho-N-acetylmuramoyl-(N-acetylglucosamine)-L-alanyl-D-glutamyl-L-lysyl-D-alanyl-D-alanine => ADP + proton + hydrogenphosphate + Undecaprenyl-diphospho-N-acetylmuramoyl-(N-acetylglucosamine)-L-alanyl-D-glutaminyl-L-lysyl-D-alanyl-D-alanine in the cytosol. glutamine synthetase (uaaAgld) (EC 6.3.1.2), encoded by Staphylococcus_sciuri_subsp_sciuri_DSM_20345__.RAST.CDS.1641.
- Glycerol 3-phosphate + fa6coa,Iso-C16:0 CoA Isohexadecanoyl-CoA <=> 1-hexadecanoyl-sn-glycerol 3-phosphate + Coenzyme A in the cytosol. Hexadecanoyl(palmitoyl)-glycerol-3-phosphate O-acyltransferase, encoded by Staphylococcus_sciuri_subsp_sciuri_DSM_20345__.RAST.CDS.1525 and Staphylococcus_sciuri_subsp_sciuri_DSM_20345__.RAST.CDS.2217.
- 1,2-Diisoheptadecanoyl-sn-glycerol + UDPglucose <=> proton + Monoglucosyl-1,2 diisoheptadecanoylglycerol + UDP in the cytosol. isoheptadecanoyl-UDP-glucosyltransferase (monoglucosyl), encoded by Staphylococcus_sciuri_subsp_sciuri_DSM_20345__.RAST.CDS.1206.
- Monoglucosyl-1,2 diisoheptadecanoylglycerol + UDPglucose <=> Diglucosyl-1,2 diisoheptadecanoylglycerol + proton + UDP in the cytosol. isoheptadecanoyl-UDP-glucosyltransferase (diglucosyl), encoded by Staphylococcus_sciuri_subsp_sciuri_DSM_20345__.RAST.CDS.1206.
- 24 CDPglycerol + Diglucosyl-1,2 diisoheptadecanoylglycerol <=> 24 CMP + 24 proton + Isoheptadecanoyllipoteichoic acid (n=24), linked, unsubstituted in the cytosol. isoheptadecanoyl-lipoteichoic acid synthesis (n=24), linked, unsubstituted (EC 2.7.8.12), encoded by Staphylococcus_sciuri_subsp_sciuri_DSM_20345__.RAST.CDS.1270 or Staphylococcus_sciuri_subsp_sciuri_DSM_20345__.RAST.CDS.1616 or Staphylococcus_sciuri_subsp_sciuri_DSM_20345__.RAST.CDS.1271.
- Isoheptadecanoyllipoteichoic acid (n=24), linked, unsubstituted + 24 UDPglucose <=> 24 proton + Isoheptadecanoyllipoteichoic acid (n=24), linked, glucose substituted + 24 UDP in the cytosol. Isoheptadecanoyl-lipoteichoic acid synthesis n=24 linked glucose substituted, encoded by Staphylococcus_sciuri_subsp_sciuri_DSM_20345__.RAST.CDS.987 or Staphylococcus_sciuri_subsp_sciuri_DSM_20345__.RAST.CDS.2715 or Staphylococcus_sciuri_subsp_sciuri_DSM_20345__.RAST.CDS.394 or Staphylococcus_sciuri_subsp_sciuri_DSM_20345__.RAST.CDS.2121.
- 24 D-alanine + 24 ATP + Isoheptadecanoyllipoteichoic acid (n=24), linked, unsubstituted => 24 AMP + 24 Water + Isoheptadecanoyllipoteichoic acid (n=24), linked, D-alanine substituted + 24 Diphosphate in the cytosol. Isoheptadecanoyl-lipoteichoic acid synthesis n=24 unlinked D-alanine substituted, encoded by Staphylococcus_sciuri_subsp_sciuri_DSM_20345__.RAST.CDS.2067.
- Isoheptadecanoyllipoteichoic acid (n=24), linked, unsubstituted + 24 UDP-N-acetyl-alpha-D-glucosamine(2-) <=> 24 proton + Isoheptadecanoyllipoteichoic acid (n=24), linked, N-acetyl-D-glucosamine + 24 UDP in the cytosol. isoheptadecanoyl-lipoteichoic acid synthesis (n=24), linked, N-acetylglucosamine substituted (EC 2.7.8.-), encoded by Staphylococcus_sciuri_subsp_sciuri_DSM_20345__.RAST.CDS.1806.
- 1,2-Diisopentadecanoyl-sn-glycerol + UDPglucose <=> proton + Monoglucosyl-1,2 diisopentadecanoylglycerol + UDP in the cytosol. isopentadecanoyl-UDP-glucosyltransferase (monoglucosyl), encoded by Staphylococcus_sciuri_subsp_sciuri_DSM_20345__.RAST.CDS.1206.
- Monoglucosyl-1,2 diisopentadecanoylglycerol + UDPglucose <=> Diglucosyl-1,2 diisopentadecanoylglycerol + proton + UDP in the cytosol. isopentadecanoyl-UDP-glucosyltransferase (diglucosyl), encoded by Staphylococcus_sciuri_subsp_sciuri_DSM_20345__.RAST.CDS.1206.
- 24 CDPglycerol + Diglucosyl-1,2 diisopentadecanoylglycerol <=> 24 CMP + 24 proton + Isopentadecanoyllipoteichoic acid (n=24), linked, unsubstituted in the cytosol. isopentadecanoyl-lipoteichoic acid synthesis (n=24), linked, unsubstituted (EC 2.7.8.12), encoded by Staphylococcus_sciuri_subsp_sciuri_DSM_20345__.RAST.CDS.1270 or Staphylococcus_sciuri_subsp_sciuri_DSM_20345__.RAST.CDS.1271 or Staphylococcus_sciuri_subsp_sciuri_DSM_20345__.RAST.CDS.1616.
- Isopentadecanoyllipoteichoic acid (n=24), linked, unsubstituted + 24 UDPglucose <=> 24 proton + Isopentadecanoyllipoteichoic acid (n=24), linked, glucose substituted + 24 UDP in the cytosol. Isopentadecanoyl-lipoteichoic acid synthesis n=24 linked glucose substituted, encoded by Staphylococcus_sciuri_subsp_sciuri_DSM_20345__.RAST.CDS.2121 or Staphylococcus_sciuri_subsp_sciuri_DSM_20345__.RAST.CDS.394 or Staphylococcus_sciuri_subsp_sciuri_DSM_20345__.RAST.CDS.2715 or Staphylococcus_sciuri_subsp_sciuri_DSM_20345__.RAST.CDS.987.
- 24 D-alanine + 24 ATP + Isopentadecanoyllipoteichoic acid (n=24), linked, unsubstituted => 24 AMP + 24 Water + Isopentadecanoyllipoteichoic acid (n=24), linked, D-alanine substituted + 24 Diphosphate in the cytosol. Isopentadecanoyl-lipoteichoic acid synthesis n=24 unlinked D-alanine substituted, encoded by Staphylococcus_sciuri_subsp_sciuri_DSM_20345__.RAST.CDS.2067.
- Isopentadecanoyllipoteichoic acid (n=24), linked, unsubstituted + 24 UDP-N-acetyl-alpha-D-glucosamine(2-) <=> 24 proton + Isopentadecanoyllipoteichoic acid (n=24), linked, N-acetyl-D-glucosamine + 24 UDP in the cytosol. isopentadecanoyl-lipoteichoic acid synthesis (n=24), linked, N-acetylglucosamine substituted (EC 2.7.8.-), encoded by Staphylococcus_sciuri_subsp_sciuri_DSM_20345__.RAST.CDS.1806.
- 1,2-Diisotetradecanoyl-sn-glycerol + UDPglucose <=> proton + Monoglucosyl-1,2 diisotetradecanoylglycerol + UDP in the cytosol. isotetradecanoyl-UDP-glucosyltransferase (monoglucosyl), encoded by Staphylococcus_sciuri_subsp_sciuri_DSM_20345__.RAST.CDS.1206.
- Monoglucosyl-1,2 diisotetradecanoylglycerol + UDPglucose <=> Diglucosyl-1,2 diisotetradecanoylglycerol + proton + UDP in the cytosol. isotetradecanoyl-UDP-glucosyltransferase (diglucosyl), encoded by Staphylococcus_sciuri_subsp_sciuri_DSM_20345__.RAST.CDS.1206.
- 24 CDPglycerol + Diglucosyl-1,2 diisotetradecanoylglycerol <=> 24 CMP + 24 proton + Isotetradecanoyllipoteichoic acid (n=24), linked, unsubstituted in the cytosol. isotetradecanoyl-lipoteichoic acid synthesis (n=24), linked, unsubstituted (EC 2.7.8.12), encoded by Staphylococcus_sciuri_subsp_sciuri_DSM_20345__.RAST.CDS.1616 or Staphylococcus_sciuri_subsp_sciuri_DSM_20345__.RAST.CDS.1271 or Staphylococcus_sciuri_subsp_sciuri_DSM_20345__.RAST.CDS.1270.
- Isotetradecanoyllipoteichoic acid (n=24), linked, unsubstituted + 24 UDPglucose <=> 24 proton + Isotetradecanoyllipoteichoic acid (n=24), linked, glucose substituted + 24 UDP in the cytosol. Isotetradecanoyl-lipoteichoic acid synthesis n=24 linked glucose substituted, encoded by Staphylococcus_sciuri_subsp_sciuri_DSM_20345__.RAST.CDS.2121 or Staphylococcus_sciuri_subsp_sciuri_DSM_20345__.RAST.CDS.394 or Staphylococcus_sciuri_subsp_sciuri_DSM_20345__.RAST.CDS.987 or Staphylococcus_sciuri_subsp_sciuri_DSM_20345__.RAST.CDS.2715.
- 24 D-alanine + 24 ATP + Isotetradecanoyllipoteichoic acid (n=24), linked, unsubstituted => 24 AMP + 24 Water + Isotetradecanoyllipoteichoic acid (n=24), linked, D-alanine substituted + 24 Diphosphate in the cytosol. Isotetradecanoyl-lipoteichoic acid synthesis n=24 unlinked D-alanine substituted, encoded by Staphylococcus_sciuri_subsp_sciuri_DSM_20345__.RAST.CDS.2067.
- Isotetradecanoyllipoteichoic acid (n=24), linked, unsubstituted + 24 UDP-N-acetyl-alpha-D-glucosamine(2-) <=> 24 proton + Isotetradecanoyllipoteichoic acid (n=24), linked, N-acetyl-D-glucosamine + 24 UDP in the cytosol. isotetradecanoyl-lipoteichoic acid synthesis (n=24), linked, N-acetylglucosamine substituted (EC 2.7.8.-), encoded by Staphylococcus_sciuri_subsp_sciuri_DSM_20345__.RAST.CDS.1806.
- 1,2-Diisohexadecanoyl-sn-glycerol + UDPglucose <=> proton + Monoglucosyl-1,2 diisohexadecanoylglycerol + UDP in the cytosol. isohexadecanoyl-UDP-glucosyltransferase (monoglucosyl), encoded by Staphylococcus_sciuri_subsp_sciuri_DSM_20345__.RAST.CDS.1206.
- Monoglucosyl-1,2 diisohexadecanoylglycerol + UDPglucose <=> Diglucosyl-1,2 diisohexadecanoylglycerol + proton + UDP in the cytosol. isohexadecanoyl-UDP-glucosyltransferase (diglucosyl), encoded by Staphylococcus_sciuri_subsp_sciuri_DSM_20345__.RAST.CDS.1206.
- 24 CDPglycerol + Diglucosyl-1,2 diisohexadecanoylglycerol <=> 24 CMP + 24 proton + Isohexadecanoyllipoteichoic acid (n=24), linked, unsubstituted in the cytosol. isohexadecanoyl-lipoteichoic acid synthesis (n=24), linked, unsubstituted (EC 2.7.8.12), encoded by Staphylococcus_sciuri_subsp_sciuri_DSM_20345__.RAST.CDS.1270 or Staphylococcus_sciuri_subsp_sciuri_DSM_20345__.RAST.CDS.1271 or Staphylococcus_sciuri_subsp_sciuri_DSM_20345__.RAST.CDS.1616.
- Isohexadecanoyllipoteichoic acid (n=24), linked, unsubstituted + 24 UDPglucose <=> 24 proton + Isohexadecanoyllipoteichoic acid (n=24), linked, glucose substituted + 24 UDP in the cytosol. Isohexadecanoyl-lipoteichoic acid synthesis n=24 linked glucose substituted, encoded by Staphylococcus_sciuri_subsp_sciuri_DSM_20345__.RAST.CDS.2121 or Staphylococcus_sciuri_subsp_sciuri_DSM_20345__.RAST.CDS.2715 or Staphylococcus_sciuri_subsp_sciuri_DSM_20345__.RAST.CDS.987 or Staphylococcus_sciuri_subsp_sciuri_DSM_20345__.RAST.CDS.394.
- 24 D-alanine + 24 ATP + Isohexadecanoyllipoteichoic acid (n=24), linked, unsubstituted => 24 AMP + 24 Water + Isohexadecanoyllipoteichoic acid (n=24), linked, D-alanine substituted + 24 Diphosphate in the cytosol. Isohexadecanoyl-lipoteichoic acid synthesis n=24 unlinked D-alanine substituted, encoded by Staphylococcus_sciuri_subsp_sciuri_DSM_20345__.RAST.CDS.2067.
- Isohexadecanoyllipoteichoic acid (n=24), linked, unsubstituted + 24 UDP-N-acetyl-alpha-D-glucosamine(2-) <=> 24 proton + Isohexadecanoyllipoteichoic acid (n=24), linked, N-acetyl-D-glucosamine + 24 UDP in the cytosol. isohexadecanoyl-lipoteichoic acid synthesis (n=24), linked, N-acetylglucosamine substituted (EC 2.7.8.-), encoded by Staphylococcus_sciuri_subsp_sciuri_DSM_20345__.RAST.CDS.1806.
- 1,2-Diacyl-sn-glycerol (ditetradecanoyl, n-C14:0) + UDPglucose <=> proton + Monoglucosyl-1,2 dimyristoylglycerol + UDP in the cytosol. Myristoyl-UDP-glucosyltransferase monoglucosyl, encoded by Staphylococcus_sciuri_subsp_sciuri_DSM_20345__.RAST.CDS.1206.
- Monoglucosyl-1,2 dimyristoylglycerol + UDPglucose <=> Diglucosyl-1,2 dimyristoylglycerol + proton + UDP in the cytosol. Myristoyl-UDP-glucosyltransferase diglucosyl, encoded by Staphylococcus_sciuri_subsp_sciuri_DSM_20345__.RAST.CDS.1206.
- 24 CDPglycerol + Diglucosyl-1,2 dimyristoylglycerol <=> 24 CMP + 24 proton + Myristoyllipoteichoic acid (n=24), linked, unsubstituted in the cytosol. myristoyl-lipoteichoic acid synthesis (n=24), linked, unsubstituted (EC 2.7.8.12), encoded by Staphylococcus_sciuri_subsp_sciuri_DSM_20345__.RAST.CDS.1271 or Staphylococcus_sciuri_subsp_sciuri_DSM_20345__.RAST.CDS.1616 or Staphylococcus_sciuri_subsp_sciuri_DSM_20345__.RAST.CDS.1270.
- Myristoyllipoteichoic acid (n=24), linked, unsubstituted + 24 UDPglucose <=> 24 proton + Myristoyllipoteichoic acid (n=24), linked, glucose substituted + 24 UDP in the cytosol. Myristoyl-lipoteichoic acid synthesis n=24 linked glucose substituted, encoded by Staphylococcus_sciuri_subsp_sciuri_DSM_20345__.RAST.CDS.394 or Staphylococcus_sciuri_subsp_sciuri_DSM_20345__.RAST.CDS.987 or Staphylococcus_sciuri_subsp_sciuri_DSM_20345__.RAST.CDS.2715 or Staphylococcus_sciuri_subsp_sciuri_DSM_20345__.RAST.CDS.2121.
- 24 D-alanine + 24 ATP + Myristoyllipoteichoic acid (n=24), linked, unsubstituted => 24 AMP + 24 Water + Myristoyllipoteichoic acid (n=24), linked, D-alanine substituted + 24 Diphosphate in the cytosol. Myristoyl-lipoteichoic acid synthesis n=24 unlinked D-alanine substituted, encoded by Staphylococcus_sciuri_subsp_sciuri_DSM_20345__.RAST.CDS.2067.
- Myristoyllipoteichoic acid (n=24), linked, unsubstituted + 24 UDP-N-acetyl-alpha-D-glucosamine(2-) <=> 24 proton + Myristoyllipoteichoic acid (n=24), linked, N-acetyl-D-glucosamine + 24 UDP in the cytosol. myristoyl-lipoteichoic acid synthesis (n=24), linked, N-acetylglucosamine substituted (EC 2.7.8.-), encoded by Staphylococcus_sciuri_subsp_sciuri_DSM_20345__.RAST.CDS.1806.
- D-Glucosamine 1-phosphate <=> D-Glucosamine 6-phosphate in the cytosol. phosphoglucosamine mutase (EC 5.4.2.10), encoded by Staphylococcus_sciuri_subsp_sciuri_DSM_20345__.RAST.CDS.1003 or Staphylococcus_sciuri_subsp_sciuri_DSM_20345__.RAST.CDS.779.
- 1,2-Diacyl-sn-glycerol (dihexadecanoyl, n-C16:0) + UDPglucose <=> proton + Monoglucosyl-1,2 dipalmitoylglycerol + UDP in the cytosol. Palmitoyl-UDP-glucosyltransferase monoglucosyl, encoded by Staphylococcus_sciuri_subsp_sciuri_DSM_20345__.RAST.CDS.1206.
- Monoglucosyl-1,2 dipalmitoylglycerol + UDPglucose <=> Diglucosyl-1,2 dipalmitoylglycerol + proton + UDP in the cytosol. Palmitoyl-UDP-glucosyltransferase diglucosyl, encoded by Staphylococcus_sciuri_subsp_sciuri_DSM_20345__.RAST.CDS.1206.
- 24 CDPglycerol + Diglucosyl-1,2 dipalmitoylglycerol <=> 24 CMP + 24 proton + Palmitoyllipoteichoic acid (n=24), linked, unsubstituted in the cytosol. palmitoyl-lipoteichoic acid synthesis (n=24), linked, unsubstituted (EC 2.7.8.12), encoded by Staphylococcus_sciuri_subsp_sciuri_DSM_20345__.RAST.CDS.1616 or Staphylococcus_sciuri_subsp_sciuri_DSM_20345__.RAST.CDS.1271 or Staphylococcus_sciuri_subsp_sciuri_DSM_20345__.RAST.CDS.1270.
- Palmitoyllipoteichoic acid (n=24), linked, unsubstituted + 24 UDPglucose <=> 24 proton + Palmitoyllipoteichoic acid (n=24), linked, glucose substituted + 24 UDP in the cytosol. Palmitoyl-lipoteichoic acid synthesis n=24 linked glucose substituted, encoded by Staphylococcus_sciuri_subsp_sciuri_DSM_20345__.RAST.CDS.2121 or Staphylococcus_sciuri_subsp_sciuri_DSM_20345__.RAST.CDS.2715 or Staphylococcus_sciuri_subsp_sciuri_DSM_20345__.RAST.CDS.987 or Staphylococcus_sciuri_subsp_sciuri_DSM_20345__.RAST.CDS.394.
- 24 D-alanine + 24 ATP + Palmitoyllipoteichoic acid (n=24), linked, unsubstituted => 24 AMP + 24 Water + Palmitoyllipoteichoic acid (n=24), linked, D-alanine substituted + 24 Diphosphate in the cytosol. Palmitoyl-lipoteichoic acid synthesis n=24 unlinked D-alanine substituted, encoded by Staphylococcus_sciuri_subsp_sciuri_DSM_20345__.RAST.CDS.2067.
- Palmitoyllipoteichoic acid (n=24), linked, unsubstituted + 24 UDP-N-acetyl-alpha-D-glucosamine(2-) <=> 24 proton + Palmitoyllipoteichoic acid (n=24), linked, N-acetyl-D-glucosamine + 24 UDP in the cytosol. palmitoyl-lipoteichoic acid synthesis (n=24), linked, N-acetylglucosamine substituted (EC 2.7.8.-), encoded by Staphylococcus_sciuri_subsp_sciuri_DSM_20345__.RAST.CDS.1806.
- Glycerol 3-phosphate + Stearoyl-CoA (n-C18:0CoA) => 1-octadecanoyl-sn-glycerol 3-phosphate + Coenzyme A in the cytosol. Stearoyl-glycerol-3-phosphate O-acyltransferase, encoded by Staphylococcus_sciuri_subsp_sciuri_DSM_20345__.RAST.CDS.1525 and Staphylococcus_sciuri_subsp_sciuri_DSM_20345__.RAST.CDS.2217.
- 1,2-Diacyl-sn-glycerol (dioctadecanoyl, n-C18:0) + UDPglucose => proton + Monoglucosyl-1,2 distearoylglycerol + UDP in the cytosol. Stearoyl-UDP-glucosyltransferase monoglucosyl, encoded by Staphylococcus_sciuri_subsp_sciuri_DSM_20345__.RAST.CDS.1206.
- Monoglucosyl-1,2 distearoylglycerol + UDPglucose => Diglucosyl-1,2 distearoylglycerol + proton + UDP in the cytosol. Stearoyl-UDP-glucosyltransferase diglucosyl, encoded by Staphylococcus_sciuri_subsp_sciuri_DSM_20345__.RAST.CDS.1206.
- 24 CDPglycerol + Diglucosyl-1,2 distearoylglycerol <=> 24 CMP + 24 proton + Stearoyllipoteichoic acid (n=24), linked, unsubstituted in the cytosol. stearoyl-lipoteichoic acid synthesis (n=24), linked, unsubstituted (EC 2.7.8.12), encoded by Staphylococcus_sciuri_subsp_sciuri_DSM_20345__.RAST.CDS.1270 or Staphylococcus_sciuri_subsp_sciuri_DSM_20345__.RAST.CDS.1271 or Staphylococcus_sciuri_subsp_sciuri_DSM_20345__.RAST.CDS.1616.
- Stearoyllipoteichoic acid (n=24), linked, unsubstituted + 24 UDPglucose <=> 24 proton + Stearoyllipoteichoic acid (n=24), linked, glucose substituted + 24 UDP in the cytosol. Stearoyl-lipoteichoic acsd synthesis n=24 linked glucose substituted, encoded by Staphylococcus_sciuri_subsp_sciuri_DSM_20345__.RAST.CDS.394 or Staphylococcus_sciuri_subsp_sciuri_DSM_20345__.RAST.CDS.2715 or Staphylococcus_sciuri_subsp_sciuri_DSM_20345__.RAST.CDS.987 or Staphylococcus_sciuri_subsp_sciuri_DSM_20345__.RAST.CDS.2121.
- 24 D-alanine + 24 ATP + Stearoyllipoteichoic acid (n=24), linked, unsubstituted => 24 AMP + 24 Water + 24 Diphosphate + Stearoyllipoteichoic acid (n=24), linked, D-alanine substituted in the cytosol. Stearoyl-lipoteichoic acid synthesis n=24 unlinked D-alanine substituted, encoded by Staphylococcus_sciuri_subsp_sciuri_DSM_20345__.RAST.CDS.2067.
- Stearoyllipoteichoic acid (n=24), linked, unsubstituted + 24 UDP-N-acetyl-alpha-D-glucosamine(2-) <=> 24 proton + Stearoyllipoteichoic acid (n=24), linked, N-acetyl-D-glucosamine + 24 UDP in the cytosol. stearoyl-lipoteichoic acid synthesis (n=24), linked, N-acetylglucosamine substituted (EC 2.7.8.-), encoded by Staphylococcus_sciuri_subsp_sciuri_DSM_20345__.RAST.CDS.1806.
- Glycerol 3-phosphate + Tetradecanoyl-CoA (n-C14:0CoA) <=> 1-tetradecanoyl-sn-glycerol 3-phosphate + Coenzyme A in the cytosol. Tetradecanoyl-CoA(myristoyl)-glycerol-3-phosphate O-acyltransferase, encoded by Staphylococcus_sciuri_subsp_sciuri_DSM_20345__.RAST.CDS.2217 and Staphylococcus_sciuri_subsp_sciuri_DSM_20345__.RAST.CDS.1525.
- 24 CDPglycerol + Diglucosyl-1,2 dianteisopentadecanoylglycerol <=> Anteisopentadecanoyllipoteichoic acid (n=24), linked, unsubstituted + 24 CMP + 24 proton in the cytosol. anteisopentadecanoyl-lipoteichoic acid synthesis (n=24), linked, unsubstituted (EC 2.7.8.12), encoded by Staphylococcus_sciuri_subsp_sciuri_DSM_20345__.RAST.CDS.1270 or Staphylococcus_sciuri_subsp_sciuri_DSM_20345__.RAST.CDS.1271 or Staphylococcus_sciuri_subsp_sciuri_DSM_20345__.RAST.CDS.1616.
- Anteisopentadecanoyllipoteichoic acid (n=24), linked, unsubstituted + 24 UDPglucose <=> Anteisopentadecanoyllipoteichoic acid (n=24), linked, glucose substituted + 24 proton + 24 UDP in the cytosol. Anteisopentadecanoyl-lipoteichoic acid synthesis n=24 linked glucose substituted, encoded by Staphylococcus_sciuri_subsp_sciuri_DSM_20345__.RAST.CDS.2715 or Staphylococcus_sciuri_subsp_sciuri_DSM_20345__.RAST.CDS.987 or Staphylococcus_sciuri_subsp_sciuri_DSM_20345__.RAST.CDS.394 or Staphylococcus_sciuri_subsp_sciuri_DSM_20345__.RAST.CDS.2121.
- Anteisopentadecanoyllipoteichoic acid (n=24), linked, unsubstituted + 24 D-alanine + 24 ATP => Anteisopentadecanoyllipoteichoic acid (n=24), linked, D-alanine substituted + 24 AMP + 24 Water + 24 Diphosphate in the cytosol. Anteisopentadecanoyl-lipoteichoic acid synthesis n=24 unlinked D-alanine substituted, encoded by Staphylococcus_sciuri_subsp_sciuri_DSM_20345__.RAST.CDS.2067.
- Anteisopentadecanoyllipoteichoic acid (n=24), linked, unsubstituted + 24 UDP-N-acetyl-alpha-D-glucosamine(2-) <=> Anteisopentadecanoyllipoteichoic acid (n=24), linked, N-acetyl-D-glucosamine + 24 proton + 24 UDP in the cytosol. anteisopentadecanoyl-lipoteichoic acid synthesis (n=24), linked, N-acetylglucosamine substituted (EC 2.7.8.-), encoded by Staphylococcus_sciuri_subsp_sciuri_DSM_20345__.RAST.CDS.1806.
- 24 CDPglycerol + Diglucosyl-1,2 dianteisoheptadecanoylglycerol <=> Anteisoheptadecanoyllipoteichoic acid (n=24), linked, unsubstituted + 24 CMP + 24 proton in the cytosol. anteisoheptadecanoyl-lipoteichoic acid synthesis (n=24), linked, unsubstituted (EC 2.7.8.12), encoded by Staphylococcus_sciuri_subsp_sciuri_DSM_20345__.RAST.CDS.1270 or Staphylococcus_sciuri_subsp_sciuri_DSM_20345__.RAST.CDS.1271 or Staphylococcus_sciuri_subsp_sciuri_DSM_20345__.RAST.CDS.1616.
- Anteisoheptadecanoyllipoteichoic acid (n=24), linked, unsubstituted + 24 UDPglucose <=> Anteisoheptadecanoyllipoteichoic acid (n=24), linked, glucose substituted + 24 proton + 24 UDP in the cytosol. Anteisoheptadecanoyl-lipoteichoic acid synthesis n=24 linked glucose substituted, encoded by Staphylococcus_sciuri_subsp_sciuri_DSM_20345__.RAST.CDS.2715 or Staphylococcus_sciuri_subsp_sciuri_DSM_20345__.RAST.CDS.987 or Staphylococcus_sciuri_subsp_sciuri_DSM_20345__.RAST.CDS.394 or Staphylococcus_sciuri_subsp_sciuri_DSM_20345__.RAST.CDS.2121.
- Anteisoheptadecanoyllipoteichoic acid (n=24), linked, unsubstituted + 24 D-alanine + 24 ATP => Anteisoheptadecanoyllipoteichoic acid (n=24), linked, D-alanine substituted + 24 AMP + 24 Water + 24 Diphosphate in the cytosol. Anteisoheptadecanoyl-lipoteichoic acid synthesis n=24 unlinked D-alanine substituted, encoded by Staphylococcus_sciuri_subsp_sciuri_DSM_20345__.RAST.CDS.2067.
- Anteisoheptadecanoyllipoteichoic acid (n=24), linked, unsubstituted + 24 UDP-N-acetyl-alpha-D-glucosamine(2-) <=> Anteisoheptadecanoyllipoteichoic acid (n=24), linked, N-acetyl-D-glucosamine + 24 proton + 24 UDP in the cytosol. anteisoheptadecanoyl-lipoteichoic acid synthesis (n=24), linked, N-acetylglucosamine substituted (EC 2.7.8.-), encoded by Staphylococcus_sciuri_subsp_sciuri_DSM_20345__.RAST.CDS.1806.
- proton + Nicotinamide adenine dinucleotide phosphate - reduced + UDP-N-acetyl-3-O-(1-carboxyvinyl)-D-glucosamine => Nicotinamide adenine dinucleotide phosphate + UDP-N-acetylmuramate in the cytosol. UDP-N-acetylenolpyruvoylglucosamine reductase (EC 1.1.1.158), encoded by Staphylococcus_sciuri_subsp_sciuri_DSM_20345__.RAST.CDS.1816.
- L-alanine + ATP + UDP-N-acetylmuramate => ADP + proton + hydrogenphosphate + UDP-N-acetylmuramoyl-L-alanine in the cytosol. UDP-N-acetylmuramoyl-L-alanine synthetase (EC 6.3.2.8), encoded by Staphylococcus_sciuri_subsp_sciuri_DSM_20345__.RAST.CDS.76.
- ATP + D-Glutamate + UDP-N-acetylmuramoyl-L-alanine => ADP + proton + hydrogenphosphate + UDP-N-acetylmuramoyl-L-alanyl-D-glutamate in the cytosol. UDP-N-acetylmuramoyl-L-alanyl-D-glutamate synthetase (EC 6.3.2.9), encoded by Staphylococcus_sciuri_subsp_sciuri_DSM_20345__.RAST.CDS.1467.
- meso-2,6-Diaminoheptanedioate + ATP + UDP-N-acetylmuramoyl-L-alanyl-D-glutamate => ADP + proton + hydrogenphosphate + UDP-N-acetylmuramoyl-L-alanyl-D-gamma-glutamyl-meso-2,6-diaminopimelate in the cytosol. UDP-N-acetylmuramoyl-L-alanyl-D-glutamyl-meso-2,6-diaminopimelate synthetase (EC 6.3.2.13), encoded by Staphylococcus_sciuri_subsp_sciuri_DSM_20345__.RAST.CDS.2321.
- D-Alanyl-D-alanine + ATP + UDP-N-acetylmuramoyl-L-alanyl-D-gamma-glutamyl-meso-2,6-diaminopimelate => ADP + proton + hydrogenphosphate + UDP-N-acetylmuramoyl-L-alanyl-D-glutamyl-meso-2,6-diaminopimeloyl-D-alanyl-D-alanine in the cytosol. UDP-N-acetylmuramoyl-L-alanyl-D-glutamyl-meso-2,6-diaminopimeloyl-D-alanyl-D-alanine synthetase (EC 6.3.2.15), encoded by Staphylococcus_sciuri_subsp_sciuri_DSM_20345__.RAST.CDS.393.
- Farnesyl diphosphate + 8 Isopentenyl diphosphate => 8 Diphosphate + Undecaprenyl diphosphate in the cytosol. Undecaprenyl diphosphate synthase (EC 2.5.1.31), encoded by Staphylococcus_sciuri_subsp_sciuri_DSM_20345__.RAST.CDS.1559.
- 2-Octaprenyl-6-methoxy-1,4-benzoquinone + S-Adenosyl-L-methionine => 2-Octaprenyl-3-methyl-6-methoxy-1,4-benzoquinone + S-Adenosyl-L-homocysteine + proton in the cytosol. URFGTT (EC 2.1.1.-), encoded by Staphylococcus_sciuri_subsp_sciuri_DSM_20345__.RAST.CDS.1611.

Genes: Staphylococcus_sciuri_subsp_sciuri_DSM_20345__.RAST.CDS.1806, Staphylococcus_sciuri_subsp_sciuri_DSM_20345__.RAST.CDS.2068, Staphylococcus_sciuri_subsp_sciuri_DSM_20345__.RAST.CDS.2067, Staphylococcus_sciuri_subsp_sciuri_DSM_20345__.RAST.CDS.2070, Staphylococcus_sciuri_subsp_sciuri_DSM_20345__.RAST.CDS.2069, Staphylococcus_sciuri_subsp_sciuri_DSM_20345__.RAST.CDS.1270, Staphylococcus_sciuri_subsp_sciuri_DSM_20345__.RAST.CDS.1271, Staphylococcus_sciuri_subsp_sciuri_DSM_20345__.RAST.CDS.1616, Staphylococcus_sciuri_subsp_sciuri_DSM_20345__.RAST.CDS.1265, Staphylococcus_sciuri_subsp_sciuri_DSM_20345__.RAST.CDS.1147, Staphylococcus_sciuri_subsp_sciuri_DSM_20345__.RAST.CDS.1641, Staphylococcus_sciuri_subsp_sciuri_DSM_20345__.RAST.CDS.1525, Staphylococcus_sciuri_subsp_sciuri_DSM_20345__.RAST.CDS.2217, Staphylococcus_sciuri_subsp_sciuri_DSM_20345__.RAST.CDS.1206, Staphylococcus_sciuri_subsp_sciuri_DSM_20345__.RAST.CDS.1466, Staphylococcus_sciuri_subsp_sciuri_DSM_20345__.RAST.CDS.2698, Staphylococcus_sciuri_subsp_sciuri_DSM_20345__.RAST.CDS.86, Staphylococcus_sciuri_subsp_sciuri_DSM_20345__.RAST.CDS.2590, Staphylococcus_sciuri_subsp_sciuri_DSM_20345__.RAST.CDS.379, Staphylococcus_sciuri_subsp_sciuri_DSM_20345__.RAST.CDS.1003, Staphylococcus_sciuri_subsp_sciuri_DSM_20345__.RAST.CDS.779, Staphylococcus_sciuri_subsp_sciuri_DSM_20345__.RAST.CDS.394, Staphylococcus_sciuri_subsp_sciuri_DSM_20345__.RAST.CDS.2715, Staphylococcus_sciuri_subsp_sciuri_DSM_20345__.RAST.CDS.987, Staphylococcus_sciuri_subsp_sciuri_DSM_20345__.RAST.CDS.2121, Staphylococcus_sciuri_subsp_sciuri_DSM_20345__.RAST.CDS.1005, Staphylococcus_sciuri_subsp_sciuri_DSM_20345__.RAST.CDS.1083, Staphylococcus_sciuri_subsp_sciuri_DSM_20345__.RAST.CDS.2702, Staphylococcus_sciuri_subsp_sciuri_DSM_20345__.RAST.CDS.1264, Staphylococcus_sciuri_subsp_sciuri_DSM_20345__.RAST.CDS.1280, Staphylococcus_sciuri_subsp_sciuri_DSM_20345__.RAST.CDS.1282, Staphylococcus_sciuri_subsp_sciuri_DSM_20345__.RAST.CDS.2701, Staphylococcus_sciuri_subsp_sciuri_DSM_20345__.RAST.CDS.1263, Staphylococcus_sciuri_subsp_sciuri_DSM_20345__.RAST.CDS.1272, Staphylococcus_sciuri_subsp_sciuri_DSM_20345__.RAST.CDS.2321, Staphylococcus_sciuri_subsp_sciuri_DSM_20345__.RAST.CDS.2139, Staphylococcus_sciuri_subsp_sciuri_DSM_20345__.RAST.CDS.1467, Staphylococcus_sciuri_subsp_sciuri_DSM_20345__.RAST.CDS.76, Staphylococcus_sciuri_subsp_sciuri_DSM_20345__.RAST.CDS.1816, Staphylococcus_sciuri_subsp_sciuri_DSM_20345__.RAST.CDS.1120, Staphylococcus_sciuri_subsp_sciuri_DSM_20345__.RAST.CDS.739, Staphylococcus_sciuri_subsp_sciuri_DSM_20345__.RAST.CDS.1559, Staphylococcus_sciuri_subsp_sciuri_DSM_20345__.RAST.CDS.393, Staphylococcus_sciuri_subsp_sciuri_DSM_20345__.RAST.CDS.1611